One subsystem of 1196169.3 (emmamglass/PATHGENN), a genome-scale metabolic model of Listeria monocytogenes serotype 1/2a str. 10-0933: 6 reactions and 6 genes.
The model file names no subsystems; reactions are grouped by the subsystem or pathway that their identifiers have in BiGG, VMH, KEGG or MetaCyc, so a group may be only a fragment of its pathway.
Identifiers like btho:Btheta7330_01445 are KEGG genes, often of other species, which seem to stand in for this genome's matching genes.

1. Cytosol Aminopeptidase, EC 3.4.11.1, 3.4.11.2, 3.4.11.23
   R-S-Cysteinylglycine + H2O <-> Glycine + R-S-Alanine  (cytosol)
   Genes: btho:Btheta7330_01445

2. L-cysteinylglycine dipeptidase, EC 3.4.11.1, 3.4.11.2, 3.4.11.23
   Cys-Gly + H2O <-> L-Cysteine + Glycine  (cytosol)
   Genes: btho:Btheta7330_01445

3. Gamma-Glutamylcysteine Synthetase, EC 6.3.2.2
   ATP + L-Glutamate + L-Cysteine -> gamma-Glutamylcysteine + ADP + Phosphate + H+  (cytosol)
   Genes: lmj:LMOG_01722

4. Isocitrate Dehydrogenase (Nadp+), EC 1.1.1.42
   NADP + Isocitrate -> NADPH + CO2 + 2-Oxoglutarate  (cytosol)
   Genes: lmo:lmo1566

5. Glutathione Reductase (Nadph), EC 1.6.4.2, 1.8.1.7
   Oxidized glutathione + NADPH + H+ <-> NADP + 2 GSH  (cytosol)
   Genes: lmn:LM5578_1574 or lmn:LM5578_0987

6. GLUTATHIONE PEROXIDASE 6, EC 1.11.1.9
   H2O2 + 2 GSH -> 2 H2O + Oxidized glutathione  (cytosol)
   Genes: lmn:LM5578_1065

Genes: btho:Btheta7330_01445, lmo:lmo1566, lmn:LM5578_1574, lmn:LM5578_0987, lmn:LM5578_1065, lmj:LMOG_01722

Subsystem: Glutathione metabolism